1167628.4 (emmamglass/ProbioticsAndWomensHealth): Fatty Acid Degradation
Organism: Actinomyces massiliensis 4401292
3 reactions and 5 genes.
The model file names no subsystems; reactions are grouped by the subsystem or pathway that their identifiers have in BiGG, VMH, KEGG or MetaCyc, so a group may be only a fragment of its pathway.
Identifiers like bll:BLJ_0603 are KEGG genes, often of other species, which seem to stand in for this genome's matching genes.

- 1-Alcohol + NAD <=> RCHO + NADH + H+ in the cytosol. primary_alcohol:NAD+ oxidoreductase (EC 1.1.1.1, 1.1.1.71), encoded by bll:BLJ_0603 or reh:H16_B1699 or nzo:SAMEA4504057_0298.
- Butyryl-CoA + FAD <=> Crotonyl-CoA + FADH2 in the cytosol. Butanoyl-CoA:oxygen 2-oxidoreductase (EC 1.3.3.6, 1.3.8.1, 1.3.99.-), encoded by fnu:FN1424.
- Crotonyl-CoA + H2O <=> (S)-3-Hydroxybutyryl-CoA in the cytosol. Probable Enoyl-Coa Hydratase/Isomerase (EC 4.2.1.-, 4.2.1.17, 4.2.1.55), encoded by dex:HWD60_13890.